A KEGG organism pathway
Organism: Dyella japonica (Prokaryotes > Bacteria > other Gammaproteobacteria > Dyella)
Genes are placed on KEGG's reference pathway by orthology. The organism may not use every step.

## Reaction sequence 1
(1) D-Fructose 6-phosphate => D-Glucosamine 6-phosphate. L-Glutamine + D-Fructose 6-phosphate <=> L-Glutamate + D-Glucosamine 6-phosphate (R00768, EC 2.6.1.16). Catalysed by glutamine---fructose-6-phosphate transaminase (isomerizing): HY57_02455, HY57_20080.
(2) D-Glucosamine 6-phosphate => alpha-D-Glucosamine 1-phosphate. alpha-D-Glucosamine 1-phosphate <=> D-Glucosamine 6-phosphate (R02060, EC 5.4.2.10). Catalysed by phosphoglucosamine mutase: glmM (HY57_11910).
(3) alpha-D-Glucosamine 1-phosphate => N-Acetyl-alpha-D-glucosamine 1-phosphate. Acetyl-CoA + alpha-D-Glucosamine 1-phosphate <=> CoA + N-Acetyl-alpha-D-glucosamine 1-phosphate (R05332, EC 2.3.1.157). Catalysed by bifunctional UDP-N-acetylglucosamine pyrophosphorylase / glucosamine-1-phosphate N-acetyltransferase: glmU (HY57_04090).
(4) N-Acetyl-alpha-D-glucosamine 1-phosphate => UDP-N-acetyl-alpha-D-glucosamine. UTP + N-Acetyl-alpha-D-glucosamine 1-phosphate <=> Diphosphate + UDP-N-acetyl-alpha-D-glucosamine (R00416, EC 2.7.7.23). Catalysed by bifunctional UDP-N-acetylglucosamine pyrophosphorylase / glucosamine-1-phosphate N-acetyltransferase: glmU.
(5) UDP-N-acetyl-alpha-D-glucosamine => UDP-N-acetyl-3-(1-carboxyvinyl)-D-glucosamine. Phosphoenolpyruvate + UDP-N-acetyl-alpha-D-glucosamine <=> UDP-N-acetyl-3-(1-carboxyvinyl)-D-glucosamine + Orthophosphate (R00660, EC 2.5.1.7). Catalysed by UDP-N-acetylglucosamine 1-carboxyvinyltransferase: HY57_07615.
(6) UDP-N-acetyl-3-(1-carboxyvinyl)-D-glucosamine => UDP-N-acetylmuramate. UDP-N-acetylmuramate + NAD+ <=> UDP-N-acetyl-3-(1-carboxyvinyl)-D-glucosamine + NADH + H+ (R03191, EC 1.3.1.98). Catalysed by UDP-N-acetylmuramate dehydrogenase: HY57_10455. Alternatively: UDP-N-acetylmuramate + NADP+ <=> UDP-N-acetyl-3-(1-carboxyvinyl)-D-glucosamine + NADPH + H+ (R03192, EC 1.3.1.98). Catalysed by UDP-N-acetylmuramate dehydrogenase: HY57_10455.

## Reaction sequence 2
(1) D-Ribulose 5-phosphate => D-Arabinose 5-phosphate. D-Arabinose 5-phosphate <=> D-Ribulose 5-phosphate (R01530, EC 5.3.1.13). Catalysed by arabinose-5-phosphate isomerase: HY57_07605.
(2) D-Arabinose 5-phosphate => 3-Deoxy-D-manno-octulosonate 8-phosphate. 3-Deoxy-D-manno-octulosonate 8-phosphate + Orthophosphate <=> Phosphoenolpyruvate + D-Arabinose 5-phosphate + H2O (R03254, EC 2.5.1.55). Catalysed by 2-dehydro-3-deoxyphosphooctonate aldolase (KDO 8-P synthase): HY57_14900.
(3) 3-Deoxy-D-manno-octulosonate 8-phosphate => 3-Deoxy-D-manno-octulosonate. 3-Deoxy-D-manno-octulosonate 8-phosphate + H2O <=> 3-Deoxy-D-manno-octulosonate + Orthophosphate (R03350, EC 3.1.3.45). Catalysed by 3-deoxy-D-manno-octulosonate 8-phosphate phosphatase (KDO 8-P phosphatase): HY57_07600.
(4) 3-Deoxy-D-manno-octulosonate => CMP-3-deoxy-D-manno-octulosonate. CTP + 3-Deoxy-D-manno-octulosonate <=> Diphosphate + CMP-3-deoxy-D-manno-octulosonate (R03351, EC 2.7.7.38). Catalysed by 3-deoxy-manno-octulosonate cytidylyltransferase (CMP-KDO synthetase): HY57_12350.

## Reaction sequence 3
(1) D-Glucose 1-phosphate => dTDP-glucose. dTTP + D-Glucose 1-phosphate <=> Diphosphate + dTDP-glucose (R02328, EC 2.7.7.24). Catalysed by glucose-1-phosphate thymidylyltransferase: HY57_20055.
(2) dTDP-glucose => dTDP-4-oxo-6-deoxy-D-glucose. dTDP-glucose <=> dTDP-4-oxo-6-deoxy-D-glucose + H2O (R06513, EC 4.2.1.46). Catalysed by dTDP-glucose 4,6-dehydratase: HY57_20050.
(3) dTDP-4-oxo-6-deoxy-D-glucose <=> dTDP-4-dehydro-beta-L-rhamnose (R06514, EC 5.1.3.13). Catalysed by dTDP-4-dehydrorhamnose 3,5-epimerase: HY57_20060.
(4) dTDP-4-dehydro-beta-L-rhamnose => dTDP-L-rhamnose. dTDP-L-rhamnose + NADP+ <=> dTDP-4-dehydro-beta-L-rhamnose + NADPH + H+ (R02777, EC 1.1.1.133). Catalysed by dTDP-4-dehydrorhamnose reductase: HY57_20065.

## Reaction sequence 4
(1) 1,6-Anhydro-N-acetyl-beta-muramate => N-Acetylmuramic acid 6-phosphate. ATP + 1,6-Anhydro-N-acetyl-beta-muramate + H2O <=> ADP + N-Acetylmuramic acid 6-phosphate (R12755, EC 2.7.1.170). Catalysed by anhydro-N-acetylmuramic acid kinase: HY57_02820.
(2) N-Acetylmuramic acid 6-phosphate => N-Acetylmuramate. N-Acetylmuramic acid 6-phosphate + H2O <=> N-Acetylmuramate + Orthophosphate (R11785, EC 3.1.3.105). Catalysed by N-acetyl-D-muramate 6-phosphate phosphatase: HY57_09470.
(3) N-Acetylmuramate => N-Acetylmuramic acid alpha-1-phosphate. N-Acetylmuramate + ATP <=> N-Acetylmuramic acid alpha-1-phosphate + ADP (R11024, EC 2.7.1.221). Catalysed by N-acetylmuramate 1-kinase: HY57_08770.
(4) N-Acetylmuramic acid alpha-1-phosphate => UDP-N-acetylmuramate. N-Acetylmuramic acid alpha-1-phosphate + UTP <=> UDP-N-acetylmuramate + Diphosphate (R11025, EC 2.7.7.99). Catalysed by N-acetyl-alpha-D-muramate 1-phosphate uridylyltransferase: HY57_08765.

## Reaction sequence 5
(1) alpha-D-Glucose => alpha-D-Glucose 6-phosphate. ATP + alpha-D-Glucose <=> ADP + alpha-D-Glucose 6-phosphate (R01786, EC 2.7.1.2). Catalysed by glucokinase: HY57_01195, HY57_02190, HY57_02400, HY57_02440.
(2) alpha-D-Glucose 6-phosphate => D-Glucose 1-phosphate. D-Glucose 1-phosphate <=> alpha-D-Glucose 6-phosphate (R00959, EC 5.4.2.2). Catalysed by phosphoglucomutase: HY57_13875; phosphomannomutase / phosphoglucomutase: HY57_02855, HY57_20075.
(3) D-Glucose 1-phosphate => UDP-glucose. UTP + D-Glucose 1-phosphate <=> Diphosphate + UDP-glucose (R00289, EC 2.7.7.9). Catalysed by UTP--glucose-1-phosphate uridylyltransferase: HY57_11590.

## Reaction sequence 6
(1) D-Fructose 6-phosphate <=> D-Mannose 6-phosphate. D-Mannose 6-phosphate <=> D-Fructose 6-phosphate (R00772, EC 5.3.1.8). Catalysed by mannose-1-phosphate guanylyltransferase / mannose-6-phosphate isomerase: cpsB (HY57_20070).
(2) D-Mannose 6-phosphate <=> D-Mannose 1-phosphate (R01818, EC 5.4.2.8). Catalysed by phosphomannomutase / phosphoglucomutase: HY57_02855, HY57_20075.
(3) D-Mannose 1-phosphate => GDP-mannose. GTP + D-Mannose 1-phosphate <=> Diphosphate + GDP-mannose (R00885, EC 2.7.7.13). Catalysed by mannose-1-phosphate guanylyltransferase / mannose-6-phosphate isomerase: cpsB.

## Reaction sequence 7
(1) UDP-glucose => UDP-glucuronate. UDP-glucose + H2O + 2 NAD+ <=> UDP-glucuronate + 2 NADH + 2 H+ (R00286, EC 1.1.1.22). Catalysed by UDPglucose 6-dehydrogenase: HY57_14455.
(2) UDP-glucuronate <=> UDP-D-galacturonate (R01385, EC 5.1.3.6). Catalysed by UDP-glucuronate 4-epimerase: HY57_08480, HY57_14640.

## Reaction sequence 8
(1) UDP-glucose <=> UDP-alpha-D-galactose (R00291, EC 5.1.3.2). Catalysed by UDP-glucose 4-epimerase: HY57_00810, HY57_12045, HY57_14755, HY57_19960.
(2) UDP-alpha-D-galactose <=> UDP-alpha-D-galactofuranose (R00505, EC 5.4.99.9). Catalysed by UDP-galactopyranose mutase: HY57_08185, HY57_20020.

## Reaction sequence 9 (genes listed for only part of it)
(1) UDP-N-acetyl-alpha-D-glucosamine => UDP-N-acetyl-2-amino-2-deoxy-D-glucuronate. UDP-N-acetyl-alpha-D-glucosamine + 2 NAD+ + H2O <=> UDP-N-acetyl-2-amino-2-deoxy-D-glucuronate + 2 NADH + 2 H+ (R00421, EC 1.1.1.136). Catalysed by UDP-N-acetyl-D-glucosamine/UDP-N-acetyl-D-galactosamine dehydrogenase: HY57_14635.
(2) UDP-N-acetyl-2-amino-2-deoxy-D-glucuronate => UDP-2-acetamido-2-deoxy-alpha-D-ribo-hex-3-uluronate. UDP-N-acetyl-2-amino-2-deoxy-D-glucuronate + NAD+ <=> UDP-2-acetamido-2-deoxy-alpha-D-ribo-hex-3-uluronate + NADH + H+ (R10140, EC 1.1.1.335). Catalysed by UDP-N-acetyl-2-amino-2-deoxyglucuronate dehydrogenase: HY57_11970.
(3) UDP-2-acetamido-2-deoxy-alpha-D-ribo-hex-3-uluronate => UDP-2-acetamido-3-amino-2,3-dideoxy-alpha-D-glucuronate. UDP-2-acetamido-2-deoxy-alpha-D-ribo-hex-3-uluronate + L-Glutamate <=> UDP-2-acetamido-3-amino-2,3-dideoxy-alpha-D-glucuronate + 2-Oxoglutarate (R10141, EC 2.6.1.98). Catalysed by UDP-2-acetamido-2-deoxy-ribo-hexuluronate aminotransferase: HY57_11980.
(4) UDP-2-acetamido-3-amino-2,3-dideoxy-alpha-D-glucuronate => UDP-2,3-diacetamido-2,3-dideoxy-alpha-D-glucuronate. Acetyl-CoA + UDP-2-acetamido-3-amino-2,3-dideoxy-alpha-D-glucuronate <=> CoA + UDP-2,3-diacetamido-2,3-dideoxy-alpha-D-glucuronate (R10100, EC 2.3.1.201). Catalysed by UDP-2-acetamido-3-amino-2,3-dideoxy-glucuronate N-acetyltransferase: HY57_11975.
(5) UDP-2,3-diacetamido-2,3-dideoxy-alpha-D-glucuronate => UDP-2,3-diacetamido-2,3-dideoxy-alpha-D-mannuronate. Reaction R09600. No gene is listed for this step.

## Further reactions
- CDP-4-dehydro-6-deoxy-D-glucose => CDP-4-dehydro-3,6-dideoxy-D-glucose. CDP-4-dehydro-3,6-dideoxy-D-glucose + NAD+ + H2O <=> CDP-4-dehydro-6-deoxy-D-glucose + NADH + H+ (R03391, EC 1.17.1.1). Catalysed by CDP-4-dehydro-6-deoxyglucose reductase, E3: HY57_00490.
- CDP-4-dehydro-6-deoxy-D-glucose => CDP-4-dehydro-3,6-dideoxy-D-glucose. CDP-4-dehydro-3,6-dideoxy-D-glucose + NADP+ + H2O <=> CDP-4-dehydro-6-deoxy-D-glucose + NADPH + H+ (R03392, EC 1.17.1.1). Catalysed by CDP-4-dehydro-6-deoxyglucose reductase, E3: HY57_00490.
- UDP-N-acetyl-D-galactosamine => UDP-N-acetyl-D-galactosaminuronic acid. UDP-N-acetyl-D-galactosamine + 2 NAD+ + H2O <=> UDP-N-acetyl-D-galactosaminuronic acid + 2 NADH + 2 H+ (R06894, EC 1.1.1.-). Catalysed by UDP-N-acetyl-D-glucosamine/UDP-N-acetyl-D-galactosamine dehydrogenase: HY57_14635.
- alpha-D-Glucose 6-phosphate <=> D-Fructose 6-phosphate (R13199, EC 5.3.1.9). Catalysed by glucose-6-phosphate isomerase: HY57_17555.
- UDP-L-arabinose <=> UDP-L-arabinofuranose (R09009, EC 5.4.99.9). Catalysed by UDP-galactopyranose mutase: HY57_08185, HY57_20020.
- N-Acetyl-D-glucosamine => N-Acetyl-alpha-D-glucosamine 1-phosphate. N-Acetyl-D-glucosamine + ATP <=> N-Acetyl-alpha-D-glucosamine 1-phosphate + ADP (R08968, EC 2.7.1.162, 2.7.1.-). Catalysed by N-acetylmuramate 1-kinase: HY57_08770.
- D-Fructose => D-Fructose 6-phosphate. ATP + D-Fructose <=> ADP + D-Fructose 6-phosphate (R00760, EC 2.7.1.4). Catalysed by fructokinase: HY57_06840.

Name of this pathway: Biosynthesis of nucleotide sugars - Dyella japonica
KEGG pathway dja01250
Class: Pathway map

## Modules complete in this genome
- CMP-KDO biosynthesis, ribulose-5P => CMP-KDO (M00063)
- UDP-Glc biosynthesis, Glc => UDP-Glc (M00549)
- dTDP-L-Rha biosynthesis, Glc-1P => dTDP-L-Rha (M00793)
- UDP-GlcNAc biosynthesis, prokaryotes, Fru-6P => UDP-GlcNAc (M00909)
- UDP-MurNAc biosynthesis, Fru-6P => UDP-MurNAc (M00995)
- UDP-GlcA/GalA biosynthesis, UDP-Glc => UDP-GlcA => UDP-GalA (M00999)
- UDP-MurNAc biosynthesis, anhMurNAc => UDP-MurNAc (M00996)
- UDP-Galf biosynthesis, UDP-Glc => UDP-Galf (M01004)
- GDP-Man biosynthesis, Fru-6P => GDP-Man (M01000)
